A KEGG organism pathway
Organism: Bacillus cereus NC7401 (Prokaryotes > Bacteria > Bacilli > Bacillus)
Projected from a reference pathway through KEGG orthologs, so not all of it need apply to this organism.

Reaction sequence 1
1) Pyruvate => (S)-2-Acetolactate. (S)-2-Acetolactate + CO2 <=> 2 Pyruvate (R00226, EC 2.2.1.6). Catalysed by acetolactate synthase I/II/III large subunit: BCN_0332, BCN_0865, BCN_1375, BCN_1778; acetolactate synthase I/III small subunit: BCN_1376.
2) (S)-2-Acetolactate <=> 3-Hydroxy-3-methyl-2-oxobutanoic acid (R05071, EC 1.1.1.86). Catalysed by ketol-acid reductoisomerase: BCN_1377, BCN_1779.
3) 3-Hydroxy-3-methyl-2-oxobutanoic acid => (R)-2,3-Dihydroxy-3-methylbutanoate. (R)-2,3-Dihydroxy-3-methylbutanoate + NADP+ <=> 3-Hydroxy-3-methyl-2-oxobutanoic acid + NADPH + H+ (R04440, EC 1.1.1.86). Catalysed by ketol-acid reductoisomerase: BCN_1377, BCN_1779.
- Alternative to steps 2-3: (S)-2-Acetolactate => (R)-2,3-Dihydroxy-3-methylbutanoate. (R)-2,3-Dihydroxy-3-methylbutanoate + NADP+ <=> (S)-2-Acetolactate + NADPH + H+ (R04439, EC 1.1.1.86). Catalysed by ketol-acid reductoisomerase: BCN_1377, BCN_1779.
4) (R)-2,3-Dihydroxy-3-methylbutanoate => 3-Methyl-2-oxobutanoic acid. (R)-2,3-Dihydroxy-3-methylbutanoate <=> 3-Methyl-2-oxobutanoic acid + H2O (R04441, EC 4.2.1.9). Catalysed by dihydroxy-acid dehydratase: BCN_1780.
5) 3-Methyl-2-oxobutanoic acid <=> L-Valine. L-Valine + 2-Oxoglutarate <=> 3-Methyl-2-oxobutanoic acid + L-Glutamate (R01214, EC 2.6.1.42). Catalysed by branched-chain amino acid aminotransferase: BCN_1374, BCN_1777.
6) New starting compound: 2-Oxobutanoate => (S)-2-Aceto-2-hydroxybutanoate. Pyruvate + 2-Oxobutanoate <=> (S)-2-Aceto-2-hydroxybutanoate + CO2 (R08648, EC 2.2.1.6). Catalysed by acetolactate synthase I/II/III large subunit: BCN_0332, BCN_0865, BCN_1375, BCN_1778; acetolactate synthase I/III small subunit: BCN_1376.
7) (S)-2-Aceto-2-hydroxybutanoate <=> (R)-3-Hydroxy-3-methyl-2-oxopentanoate (R05069, EC 1.1.1.86). Catalysed by ketol-acid reductoisomerase: BCN_1377, BCN_1779.
8) (R)-3-Hydroxy-3-methyl-2-oxopentanoate => (R)-2,3-Dihydroxy-3-methylpentanoate. (R)-2,3-Dihydroxy-3-methylpentanoate + NADP+ <=> (R)-3-Hydroxy-3-methyl-2-oxopentanoate + NADPH + H+ (R05068, EC 1.1.1.86). Catalysed by ketol-acid reductoisomerase: BCN_1377, BCN_1779.
9) (R)-2,3-Dihydroxy-3-methylpentanoate => (S)-3-Methyl-2-oxopentanoic acid. (R)-2,3-Dihydroxy-3-methylpentanoate <=> (S)-3-Methyl-2-oxopentanoic acid + H2O (R05070, EC 4.2.1.9). Catalysed by dihydroxy-acid dehydratase: BCN_1780.
10) (S)-3-Methyl-2-oxopentanoic acid <=> L-Isoleucine. L-Isoleucine + 2-Oxoglutarate <=> (S)-3-Methyl-2-oxopentanoic acid + L-Glutamate (R02199, EC 2.6.1.42). Catalysed by branched-chain amino acid aminotransferase: BCN_1374, BCN_1777.

Reaction sequence 2
1) L-Aspartate => 4-Phospho-L-aspartate. ATP + L-Aspartate <=> ADP + 4-Phospho-L-aspartate (R00480, EC 2.7.2.4). Catalysed by aspartate kinase: BCN_1741, BCN_3628.
2) 4-Phospho-L-aspartate => L-Aspartate 4-semialdehyde. L-Aspartate 4-semialdehyde + Orthophosphate + NADP+ <=> 4-Phospho-L-aspartate + NADPH + H+ (R02291, EC 1.2.1.11). Catalysed by aspartate-semialdehyde dehydrogenase: BCN_2350, BCN_3629.
3) L-Aspartate 4-semialdehyde => (2S,4S)-4-Hydroxy-2,3,4,5-tetrahydrodipicolinate. L-Aspartate 4-semialdehyde + Pyruvate <=> (2S,4S)-4-Hydroxy-2,3,4,5-tetrahydrodipicolinate + H2O (R10147, EC 4.3.3.7). Catalysed by 4-hydroxy-tetrahydrodipicolinate synthase: BCN_2694, BCN_3627.
4) (2S,4S)-4-Hydroxy-2,3,4,5-tetrahydrodipicolinate => 2,3,4,5-Tetrahydrodipicolinate. 2,3,4,5-Tetrahydrodipicolinate + NAD+ + H2O <=> (2S,4S)-4-Hydroxy-2,3,4,5-tetrahydrodipicolinate + NADH + H+ (R04198, EC 1.17.1.8). Catalysed by 4-hydroxy-tetrahydrodipicolinate reductase: BCN_1515. Alternatively: 2,3,4,5-Tetrahydrodipicolinate + NADP+ + H2O <=> (2S,4S)-4-Hydroxy-2,3,4,5-tetrahydrodipicolinate + NADPH + H+ (R04199, EC 1.17.1.8). Catalysed by 4-hydroxy-tetrahydrodipicolinate reductase: BCN_1515.
5) 2,3,4,5-Tetrahydrodipicolinate => N-Acetyl-L-2-amino-6-oxopimelate. 2,3,4,5-Tetrahydrodipicolinate + Acetyl-CoA + H2O <=> N-Acetyl-L-2-amino-6-oxopimelate + CoA (R04364, EC 2.3.1.89). Catalysed by tetrahydrodipicolinate N-acetyltransferase: BCN_3882.
6) N-Acetyl-L-2-amino-6-oxopimelate => N6-Acetyl-LL-2,6-diaminoheptanedioate. N6-Acetyl-LL-2,6-diaminoheptanedioate + 2-Oxoglutarate <=> N-Acetyl-L-2-amino-6-oxopimelate + L-Glutamate (R04467, EC 2.6.1.-). Catalysed by aminotransferase: BCN_3914.
7) N6-Acetyl-LL-2,6-diaminoheptanedioate => LL-2,6-Diaminoheptanedioate. N6-Acetyl-LL-2,6-diaminoheptanedioate + H2O <=> Acetate + LL-2,6-Diaminoheptanedioate (R02733, EC 3.5.1.47). Catalysed by N-acetyldiaminopimelate deacetylase: BCN_3881.
8) LL-2,6-Diaminoheptanedioate <=> meso-2,6-Diaminoheptanedioate (R02735, EC 5.1.1.7). Catalysed by diaminopimelate epimerase: BCN_4833.
9) meso-2,6-Diaminoheptanedioate => L-Lysine. meso-2,6-Diaminoheptanedioate <=> L-Lysine + CO2 (R00451, EC 4.1.1.20). Catalysed by diaminopimelate decarboxylase: BCN_1397.

Reaction sequence 3 (genes listed for only part of it)
1) L-Aspartate => 4-Phospho-L-aspartate. Reaction R00480 (BCN_1741, BCN_3628), as in step 1 of reaction sequence 2.
2) 4-Phospho-L-aspartate => L-Aspartate 4-semialdehyde. Reaction R02291 (BCN_2350, BCN_3629), as in step 2 of reaction sequence 2.
3) L-Aspartate 4-semialdehyde => L-Homoserine. L-Homoserine + NAD+ <=> L-Aspartate 4-semialdehyde + NADH + H+ (R01773, EC 1.1.1.3). Catalysed by homoserine dehydrogenase: BCN_1887, BCN_2478, BCN_5332. Alternatively: L-Homoserine + NADP+ <=> L-Aspartate 4-semialdehyde + NADPH + H+ (R01775, EC 1.1.1.3). Catalysed by homoserine dehydrogenase: BCN_1887, BCN_2478, BCN_5332.
4) L-Homoserine => O-Succinyl-L-homoserine. Succinyl-CoA + L-Homoserine <=> CoA + O-Succinyl-L-homoserine (R01777, EC 2.3.1.46). Catalysed by homoserine O-acetyltransferase/O-succinyltransferase: BCN_4640; homoserine O-succinyltransferase/O-acetyltransferase: BCN_5333.
5) O-Succinyl-L-homoserine => L-Cystathionine. O-Succinyl-L-homoserine + L-Cysteine <=> L-Cystathionine + Succinate (R03260, EC 2.5.1.48). Catalysed by cystathionine gamma-synthase: BCN_4168.
6) From the product of step 3: L-Homoserine => O-Phospho-L-homoserine. ATP + L-Homoserine <=> ADP + O-Phospho-L-homoserine (R01771, EC 2.7.1.39). Catalysed by homoserine kinase: BCN_1889.
7) O-Phospho-L-homoserine => L-Cystathionine. Reaction R13363. No gene is listed for this step.
8) L-Cystathionine => L-Homocysteine. L-Cystathionine + H2O <=> L-Homocysteine + Ammonia + Pyruvate (R01286, EC 4.4.1.13). Catalysed by cysteine-S-conjugate beta-lyase: BCN_4169; cysteine-S-conjugate beta-lyase: BCN_4802.
9) L-Homocysteine => L-Methionine. 5-Methyltetrahydrofolate + L-Homocysteine <=> Tetrahydrofolate + L-Methionine (R00946, EC 2.1.1.13). Catalysed by 5-methyltetrahydrofolate--homocysteine methyltransferase: BCN_4166; methionine synthase / methylenetetrahydrofolate reductase (NADH): BCN_4167. Alternatively: 5-Methyltetrahydropteroyltri-L-glutamate + L-Homocysteine <=> Tetrahydropteroyltri-L-glutamate + L-Methionine (R04405, EC 2.1.1.14). Catalysed by 5-methyltetrahydropteroyltriglutamate--homocysteine methyltransferase: BCN_3907.

Reaction sequence 4
1) 5-Phospho-alpha-D-ribose 1-diphosphate => 1-(5-Phospho-D-ribosyl)-ATP. 1-(5-Phospho-D-ribosyl)-ATP + Diphosphate <=> ATP + 5-Phospho-alpha-D-ribose 1-diphosphate (R01071, EC 2.4.2.17). Catalysed by ATP phosphoribosyltransferase: BCN_1383; ATP phosphoribosyltransferase regulatory subunit: BCN_1382.
2) 1-(5-Phospho-D-ribosyl)-ATP => Phosphoribosyl-AMP. 1-(5-Phospho-D-ribosyl)-ATP + H2O <=> Phosphoribosyl-AMP + Diphosphate (R04035, EC 3.6.1.31). Catalysed by phosphoribosyl-ATP pyrophosphohydrolase: BCN_1390.
3) Phosphoribosyl-AMP => 5-(5-Phospho-D-ribosylaminoformimino)-1-(5-phosphoribosyl)-imidazole-4-carboxamide. Phosphoribosyl-AMP + H2O <=> 5-(5-Phospho-D-ribosylaminoformimino)-1-(5-phosphoribosyl)-imidazole-4-carboxamide (R04037, EC 3.5.4.19). Catalysed by phosphoribosyl-AMP cyclohydrolase: BCN_1389.
4) 5-(5-Phospho-D-ribosylaminoformimino)-1-(5-phosphoribosyl)-imidazole-4-carboxamide <=> N-(5'-Phospho-D-1'-ribulosylformimino)-5-amino-1-(5''-phospho-D-ribosyl)-4-imidazolecarboxamide (R04640, EC 5.3.1.16). Catalysed by phosphoribosylformimino-5-aminoimidazole carboxamide ribotide isomerase: BCN_1387.
5) N-(5'-Phospho-D-1'-ribulosylformimino)-5-amino-1-(5''-phospho-D-ribosyl)-4-imidazolecarboxamide => D-erythro-1-(Imidazol-4-yl)glycerol 3-phosphate. N-(5'-Phospho-D-1'-ribulosylformimino)-5-amino-1-(5''-phospho-D-ribosyl)-4-imidazolecarboxamide + L-Glutamine <=> D-erythro-1-(Imidazol-4-yl)glycerol 3-phosphate + 1-(5'-Phosphoribosyl)-5-amino-4-imidazolecarboxamide + L-Glutamate (R04558, EC 4.3.2.10). Catalysed by imidazole glycerol-phosphate synthase subunit HisF: BCN_1388; imidazole glycerol-phosphate synthase subunit HisH: BCN_1386.
6) D-erythro-1-(Imidazol-4-yl)glycerol 3-phosphate => 3-(Imidazol-4-yl)-2-oxopropyl phosphate. D-erythro-1-(Imidazol-4-yl)glycerol 3-phosphate <=> 3-(Imidazol-4-yl)-2-oxopropyl phosphate + H2O (R03457, EC 4.2.1.19). Catalysed by imidazoleglycerol-phosphate dehydratase: BCN_1385.
7) 3-(Imidazol-4-yl)-2-oxopropyl phosphate => L-Histidinol phosphate. L-Histidinol phosphate + 2-Oxoglutarate <=> 3-(Imidazol-4-yl)-2-oxopropyl phosphate + L-Glutamate (R03243, EC 2.6.1.9). Catalysed by histidinol-phosphate aminotransferase: BCN_1498, BCN_2809.
8) L-Histidinol phosphate => L-Histidinol. L-Histidinol phosphate + H2O <=> L-Histidinol + Orthophosphate (R03013, EC 3.1.3.15). Catalysed by histidinol-phosphatase (PHP family): BCN_1391.
9) L-Histidinol => L-Histidinal. L-Histidinol + NAD+ <=> L-Histidinal + NADH + H+ (R03012, EC 1.1.1.23). Catalysed by histidinol dehydrogenase: BCN_1384.
10) L-Histidinal => L-Histidine. L-Histidinal + H2O + NAD+ <=> L-Histidine + NADH + H+ (R01163, EC 1.1.1.23). Catalysed by histidinol dehydrogenase: BCN_1384.

Reaction sequence 5
1) Phosphoenolpyruvate + D-Erythrose 4-phosphate => 2-Dehydro-3-deoxy-D-arabino-heptonate 7-phosphate. Phosphoenolpyruvate + D-Erythrose 4-phosphate + H2O <=> 2-Dehydro-3-deoxy-D-arabino-heptonate 7-phosphate + Orthophosphate (R01826, EC 2.5.1.54). Catalysed by 3-deoxy-7-phosphoheptulonate synthase / chorismate mutase: BCN_2811.
2) 2-Dehydro-3-deoxy-D-arabino-heptonate 7-phosphate => 3-Dehydroquinate. 2-Dehydro-3-deoxy-D-arabino-heptonate 7-phosphate <=> 3-Dehydroquinate + Orthophosphate (R03083, EC 4.2.3.4). Catalysed by 3-dehydroquinate synthase: BCN_1497.
3) 3-Dehydroquinate => 3-Dehydroshikimate. 3-Dehydroquinate <=> 3-Dehydroshikimate + H2O (R03084, EC 4.2.1.10). Catalysed by 3-dehydroquinate dehydratase II: BCN_4113.
4) 3-Dehydroshikimate => Shikimate. Shikimate + NADP+ <=> 3-Dehydroshikimate + NADPH + H+ (R02413, EC 1.1.1.25). Catalysed by shikimate dehydrogenase: BCN_4247.
5) Shikimate => Shikimate 3-phosphate. ATP + Shikimate <=> ADP + Shikimate 3-phosphate (R02412, EC 2.7.1.71). Catalysed by shikimate kinase: BCN_4147.
6) Shikimate 3-phosphate => 5-O-(1-Carboxyvinyl)-3-phosphoshikimate. Phosphoenolpyruvate + Shikimate 3-phosphate <=> Orthophosphate + 5-O-(1-Carboxyvinyl)-3-phosphoshikimate (R03460, EC 2.5.1.19). Catalysed by 3-phosphoshikimate 1-carboxyvinyltransferase: BCN_2807.
7) 5-O-(1-Carboxyvinyl)-3-phosphoshikimate => Chorismate. 5-O-(1-Carboxyvinyl)-3-phosphoshikimate <=> Chorismate + Orthophosphate (R01714, EC 4.2.3.5). Catalysed by chorismate synthase: BCN_1496, BCN_2810.

Reaction sequence 6
1) Glycerone phosphate <=> D-Glyceraldehyde 3-phosphate. D-Glyceraldehyde 3-phosphate <=> Glycerone phosphate (R01015, EC 5.3.1.1). Catalysed by triosephosphate isomerase (TIM): BCN_5035.
2) D-Glyceraldehyde 3-phosphate <=> 3-Phospho-D-glyceroyl phosphate. D-Glyceraldehyde 3-phosphate + Orthophosphate + NAD+ <=> 3-Phospho-D-glyceroyl phosphate + NADH + H+ (R01061, EC 1.2.1.12, 1.2.1.59). Catalysed by glyceraldehyde 3-phosphate dehydrogenase (phosphorylating): BCN_5037; glyceraldehyde-3-phosphate dehydrogenase (NAD(P)+) (phosphorylating): BCN_4483. Alternatively: D-Glyceraldehyde 3-phosphate + Orthophosphate + NADP+ <=> 3-Phospho-D-glyceroyl phosphate + NADPH + H+ (R01063, EC 1.2.1.59). Catalysed by glyceraldehyde-3-phosphate dehydrogenase (NAD(P)+) (phosphorylating): BCN_4483.
3) 3-Phospho-D-glyceroyl phosphate <=> 3-Phospho-D-glycerate. ATP + 3-Phospho-D-glycerate <=> ADP + 3-Phospho-D-glyceroyl phosphate (R01512, EC 2.7.2.3). Catalysed by phosphoglycerate kinase: BCN_5036.
4) 3-Phospho-D-glycerate <=> 2-Phospho-D-glycerate. 2-Phospho-D-glycerate <=> 3-Phospho-D-glycerate (R01518, EC 5.4.2.11, 5.4.2.12). Catalysed by 2,3-bisphosphoglycerate-dependent phosphoglycerate mutase: BCN_1689, BCN_1990, BCN_2400, BCN_4866, BCN_P190; 2,3-bisphosphoglycerate-independent phosphoglycerate mutase: BCN_5034.
5) 2-Phospho-D-glycerate <=> Phosphoenolpyruvate. 2-Phospho-D-glycerate <=> Phosphoenolpyruvate + H2O (R00658, EC 4.2.1.11). Catalysed by enolase 1/2/3: BCN_5033.
6) Phosphoenolpyruvate => Pyruvate. ATP + Pyruvate <=> ADP + Phosphoenolpyruvate (R00200, EC 2.7.1.40). Catalysed by pyruvate kinase: BCN_3153, BCN_4500.

Reaction sequence 7
1) Chorismate => Anthranilate. Chorismate + Ammonia <=> Anthranilate + Pyruvate + H2O (R00985, EC 4.1.3.27). Catalysed by anthranilate synthase component I: BCN_1214; anthranilate synthase component II: BCN_1215. Alternatively: Chorismate + L-Glutamine <=> Anthranilate + Pyruvate + L-Glutamate (R00986, EC 4.1.3.27). Catalysed by anthranilate synthase component I: BCN_1214; anthranilate synthase component II: BCN_1215.
2) Anthranilate => N-(5-Phospho-D-ribosyl)anthranilate. N-(5-Phospho-D-ribosyl)anthranilate + Diphosphate <=> Anthranilate + 5-Phospho-alpha-D-ribose 1-diphosphate (R01073, EC 2.4.2.18). Catalysed by anthranilate phosphoribosyltransferase: BCN_1216.
3) N-(5-Phospho-D-ribosyl)anthranilate <=> 1-(2-Carboxyphenylamino)-1-deoxy-D-ribulose 5-phosphate (R03509, EC 5.3.1.24). Catalysed by phosphoribosylanthranilate isomerase: BCN_1218.
4) 1-(2-Carboxyphenylamino)-1-deoxy-D-ribulose 5-phosphate => Indoleglycerol phosphate. 1-(2-Carboxyphenylamino)-1-deoxy-D-ribulose 5-phosphate <=> Indoleglycerol phosphate + CO2 + H2O (R03508, EC 4.1.1.48). Catalysed by indole-3-glycerol phosphate synthase: BCN_1217.
5) Indoleglycerol phosphate => L-Tryptophan. L-Serine + Indoleglycerol phosphate <=> L-Tryptophan + D-Glyceraldehyde 3-phosphate + H2O (R02722, EC 4.2.1.20). Catalysed by tryptophan synthase alpha chain: BCN_1220; tryptophan synthase beta chain: BCN_1219.

Reaction sequence 8
1) L-Glutamate => N-Acetyl-L-glutamate. Acetyl-CoA + L-Glutamate <=> CoA + N-Acetyl-L-glutamate (R00259, EC 2.3.1.1). Catalysed by amino-acid N-acetyltransferase: BCN_0815; glutamate N-acetyltransferase / amino-acid N-acetyltransferase: BCN_4047.
2) N-Acetyl-L-glutamate => N-Acetyl-L-glutamate 5-phosphate. ATP + N-Acetyl-L-glutamate <=> ADP + N-Acetyl-L-glutamate 5-phosphate (R02649, EC 2.7.2.8). Catalysed by acetylglutamate kinase: BCN_4046.
3) N-Acetyl-L-glutamate 5-phosphate => N-Acetyl-L-glutamate 5-semialdehyde. N-Acetyl-L-glutamate 5-semialdehyde + Orthophosphate + NADP+ <=> N-Acetyl-L-glutamate 5-phosphate + NADPH + H+ (R03443, EC 1.2.1.38). Catalysed by N-acetyl-gamma-glutamyl-phosphate reductase: BCN_4048.
4) N-Acetyl-L-glutamate 5-semialdehyde => N-Acetylornithine. N-Acetylornithine + 2-Oxoglutarate <=> N-Acetyl-L-glutamate 5-semialdehyde + L-Glutamate (R02283, EC 2.6.1.11). Catalysed by acetylornithine/N-succinyldiaminopimelate aminotransferase: BCN_2860, BCN_4045.
5) N-Acetylornithine => L-Ornithine. N-Acetylornithine + H2O <=> Acetate + L-Ornithine (R00669, EC 3.5.1.16). Catalysed by acetylornithine deacetylase: BCN_2225. Alternatively: N-Acetylornithine + L-Glutamate <=> L-Ornithine + N-Acetyl-L-glutamate (R02282, EC 2.3.1.35). Catalysed by glutamate N-acetyltransferase / amino-acid N-acetyltransferase: BCN_4047.

Reaction sequence 9
1) L-Methionine => S-Adenosyl-L-methionine. Orthophosphate + Diphosphate + S-Adenosyl-L-methionine <=> ATP + L-Methionine + H2O (R00177, EC 2.5.1.6). Catalysed by S-adenosylmethionine synthetase: BCN_4676.
2) S-Adenosyl-L-methionine <=> S-Adenosyl-L-homocysteine (R10404, EC 2.1.1.-). Catalysed by putative AdoMet-dependent methyltransferase: BCN_4285.
3) S-Adenosyl-L-homocysteine => S-Ribosyl-L-homocysteine. S-Adenosyl-L-homocysteine + H2O <=> S-Ribosyl-L-homocysteine + Adenine (R00194, EC 3.2.2.9). Catalysed by adenosylhomocysteine nucleosidase: BCN_2436, BCN_2726, BCN_4284.
4) S-Ribosyl-L-homocysteine => L-Homocysteine. S-Ribosyl-L-homocysteine <=> (S)-4,5-Dihydroxypentane-2,3-dione + L-Homocysteine (R01291, EC 4.4.1.21). Catalysed by S-ribosylhomocysteine lyase: BCN_4706.
5) L-Homocysteine => L-Cystathionine. O-Acetyl-L-serine + L-Homocysteine <=> L-Cystathionine + Acetate (R10305, EC 2.5.1.134). Catalysed by cystathionine beta-synthase (O-acetyl-L-serine): BCN_4283.
6) L-Cystathionine => L-Cysteine. L-Cystathionine + H2O <=> L-Cysteine + Ammonia + 2-Oxobutanoate (R01001, EC 4.4.1.1). Catalysed by cystathionine gamma-lyase / homocysteine desulfhydrase: BCN_4282.

Reaction sequence 10
1) D-Fructose 6-phosphate + D-Glyceraldehyde 3-phosphate <=> D-Erythrose 4-phosphate + D-Xylulose 5-phosphate (R01067, EC 2.2.1.1). Catalysed by transketolase: BCN_3203, BCN_3524.
2) D-Erythrose 4-phosphate + D-Fructose 6-phosphate <=> Sedoheptulose 7-phosphate + D-Glyceraldehyde 3-phosphate. Sedoheptulose 7-phosphate + D-Glyceraldehyde 3-phosphate <=> D-Erythrose 4-phosphate + D-Fructose 6-phosphate (R08575, EC 2.2.1.2). Catalysed by transaldolase: BCN_0647, BCN_3201.
3) Sedoheptulose 7-phosphate + D-Glyceraldehyde 3-phosphate <=> D-Ribose 5-phosphate + D-Xylulose 5-phosphate (R01641, EC 2.2.1.1). Catalysed by transketolase: BCN_3203, BCN_3524.
4) D-Xylulose 5-phosphate <=> D-Ribulose 5-phosphate. D-Ribulose 5-phosphate <=> D-Xylulose 5-phosphate (R01529, EC 5.1.3.1). Catalysed by ribulose-phosphate 3-epimerase: BCN_3689.
5) D-Ribulose 5-phosphate <=> D-Ribose 5-phosphate. D-Ribose 5-phosphate <=> D-Ribulose 5-phosphate (R01056, EC 5.3.1.6). Catalysed by ribose 5-phosphate isomerase A: BCN_2652; ribose 5-phosphate isomerase B: BCN_5248.

Reaction sequence 11
1) Oxaloacetate + Acetyl-CoA => Citrate. Citrate + CoA <=> Acetyl-CoA + H2O + Oxaloacetate (R00351, EC 2.3.3.1, 2.3.3.5). Catalysed by citrate synthase: BCN_2271, BCN_4495.
2) Citrate => Isocitrate. Citrate <=> cis-Aconitate + H2O (R01325, EC 4.2.1.3). Catalysed by aconitate hydratase: BCN_3424. Then: Isocitrate <=> cis-Aconitate + H2O (R01900, EC 4.2.1.3). Catalysed by aconitate hydratase: BCN_3424. Alternatively: Citrate <=> Isocitrate (R01324, EC 4.2.1.3). Catalysed by aconitate hydratase: BCN_3424.
3) Isocitrate => 2-Oxoglutarate. Isocitrate + NADP+ <=> Oxalosuccinate + NADPH + H+ (R01899, EC 1.1.1.42). Catalysed by isocitrate dehydrogenase: BCN_4494. Then: Oxalosuccinate <=> 2-Oxoglutarate + CO2 (R00268, EC 1.1.1.42). Catalysed by isocitrate dehydrogenase: BCN_4494. Alternatively: Isocitrate + NADP+ <=> 2-Oxoglutarate + CO2 + NADPH + H+ (R00267, EC 1.1.1.42). Catalysed by isocitrate dehydrogenase: BCN_4494.

Reaction sequence 12
1) L-Glutamate => L-Glutamyl 5-phosphate. ATP + L-Glutamate <=> ADP + L-Glutamyl 5-phosphate (R00239, EC 2.7.2.11). Catalysed by glutamate 5-kinase: BCN_2834.
2) L-Glutamyl 5-phosphate => L-Glutamate 5-semialdehyde. L-Glutamate 5-semialdehyde + Orthophosphate + NADP+ <=> L-Glutamyl 5-phosphate + NADPH + H+ (R03313, EC 1.2.1.41). Catalysed by glutamate-5-semialdehyde dehydrogenase: BCN_2833.
3) L-Glutamate 5-semialdehyde => (S)-1-Pyrroline-5-carboxylate. L-Glutamate 5-semialdehyde <=> (S)-1-Pyrroline-5-carboxylate + H2O (R03314). Non-enzymatic.
4) (S)-1-Pyrroline-5-carboxylate => L-Proline. L-Proline + NADP+ <=> (S)-1-Pyrroline-5-carboxylate + NADPH + H+ (R01251, EC 1.5.1.2). Catalysed by pyrroline-5-carboxylate reductase: BCN_0193, BCN_2835, BCN_2968, BCN_4052.

Reaction sequence 13
1) Carbamoyl phosphate + L-Ornithine => L-Citrulline. Carbamoyl phosphate + L-Ornithine <=> Orthophosphate + L-Citrulline (R01398, EC 2.1.3.3). Catalysed by ornithine carbamoyltransferase: BCN_4044.
2) L-Citrulline + L-Aspartate => N-(L-Arginino)succinate. ATP + L-Citrulline + L-Aspartate <=> AMP + Diphosphate + N-(L-Arginino)succinate (R01954, EC 6.3.4.5). Catalysed by argininosuccinate synthase: BCN_4537.
3) N-(L-Arginino)succinate => L-Arginine + Fumarate. N-(L-Arginino)succinate <=> Fumarate + L-Arginine (R01086, EC 4.3.2.1). Catalysed by argininosuccinate lyase: BCN_3352, BCN_4536.

Reaction sequence 14
1) L-Serine => O-Acetyl-L-serine. L-Serine + Acetyl-CoA <=> O-Acetyl-L-serine + CoA (R00586, EC 2.3.1.30). Catalysed by serine O-acetyltransferase: BCN_0088.
2) O-Acetyl-L-serine + Hydrogen sulfide => L-Cysteine. O-Acetyl-L-serine + Hydrogen sulfide <=> L-Cysteine + Acetate (R00897, EC 2.5.1.47). Catalysed by cysteine synthase: BCN_0065, BCN_1764.

Reaction sequence 15 (genes listed for only part of it)
1) L-Aspartate => 4-Phospho-L-aspartate. Reaction R00480 (BCN_1741, BCN_3628), as in step 1 of reaction sequence 2.
2) 4-Phospho-L-aspartate => L-Aspartate 4-semialdehyde. Reaction R02291 (BCN_2350, BCN_3629), as in step 2 of reaction sequence 2.
3) L-Aspartate 4-semialdehyde => (2S,4S)-4-Hydroxy-2,3,4,5-tetrahydrodipicolinate. Reaction R10147 (BCN_2694, BCN_3627), as in step 3 of reaction sequence 2.
4) (2S,4S)-4-Hydroxy-2,3,4,5-tetrahydrodipicolinate => 2,3,4,5-Tetrahydrodipicolinate. Reaction R04198 (BCN_1515), as in step 4 of reaction sequence 2. Alternatively: Reaction R04199 (BCN_1515), as in step 4 of reaction sequence 2.
5) 2,3,4,5-Tetrahydrodipicolinate => N-Succinyl-2-L-amino-6-oxoheptanedioate. Reaction R04365. No gene is listed for this step.
6) N-Succinyl-2-L-amino-6-oxoheptanedioate => N-Succinyl-LL-2,6-diaminoheptanedioate. N-Succinyl-LL-2,6-diaminoheptanedioate + 2-Oxoglutarate <=> N-Succinyl-2-L-amino-6-oxoheptanedioate + L-Glutamate (R04475, EC 2.6.1.17). Catalysed by acetylornithine/N-succinyldiaminopimelate aminotransferase: BCN_2860, BCN_4045.
7) N-Succinyl-LL-2,6-diaminoheptanedioate => LL-2,6-Diaminoheptanedioate. N-Succinyl-LL-2,6-diaminoheptanedioate + H2O <=> Succinate + LL-2,6-Diaminoheptanedioate (R02734, EC 3.5.1.18). Catalysed by succinyl-diaminopimelate desuccinylase: BCN_0341, BCN_4613.
8) LL-2,6-Diaminoheptanedioate => meso-2,6-Diaminoheptanedioate. Reaction R02735 (BCN_4833), as in step 8 of reaction sequence 2.
9) meso-2,6-Diaminoheptanedioate => L-Lysine. Reaction R00451 (BCN_1397), as in step 9 of reaction sequence 2.

Reaction sequence 16 (genes listed for only part of it)
1) Pyruvate => (R)-2-Methylmalate. Reaction R07399. No gene is listed for this step.
2) (R)-2-Methylmalate => 2-Methylmaleate. (R)-2-Methylmalate <=> 2-Methylmaleate + H2O (R03896, EC 4.2.1.35). Catalysed by 3-isopropylmalate/(R)-2-methylmalate dehydratase large subunit: BCN_1380; 3-isopropylmalate/(R)-2-methylmalate dehydratase small subunit: BCN_1381.
3) 2-Methylmaleate => D-erythro-3-Methylmalate. 2-Methylmaleate + H2O <=> D-erythro-3-Methylmalate (R03898, EC 4.2.1.35). Catalysed by 3-isopropylmalate/(R)-2-methylmalate dehydratase large subunit: BCN_1380; 3-isopropylmalate/(R)-2-methylmalate dehydratase small subunit: BCN_1381.
4) D-erythro-3-Methylmalate => 2-Oxobutanoate. 2-Oxobutanoate + CO2 + NADH + H+ <=> D-erythro-3-Methylmalate + NAD+ (R00994, EC 1.1.1.85). Catalysed by 3-isopropylmalate dehydrogenase: BCN_1379.

Reaction sequence 17 (genes listed for only part of it)
1) 3-Phospho-D-glycerate <=> 3-Phosphonooxypyruvate. 3-Phospho-D-glycerate + NAD+ <=> 3-Phosphonooxypyruvate + NADH + H+ (R01513, EC 1.1.1.95). Catalysed by D-3-phosphoglycerate dehydrogenase / 2-oxoglutarate reductase: BCN_3088.
2) 3-Phosphonooxypyruvate <=> O-Phospho-L-serine. O-Phospho-L-serine + 2-Oxoglutarate <=> 3-Phosphonooxypyruvate + L-Glutamate (R04173, EC 2.6.1.52). Catalysed by phosphoserine aminotransferase: BCN_3089.
3) O-Phospho-L-serine => L-Serine. Reaction R00582. No gene is listed for this step.

Reaction sequence 18 (genes listed for only part of it)
1) D-Ribulose 5-phosphate + Formaldehyde <=> D-arabino-Hex-3-ulose 6-phosphate. Reaction R05338. No gene is listed for this step.
2) D-arabino-Hex-3-ulose 6-phosphate <=> D-Fructose 6-phosphate. Reaction R05339. No gene is listed for this step.
3) D-Fructose 6-phosphate <=> D-Fructose 1,6-bisphosphate. ATP + D-Fructose 6-phosphate <=> ADP + D-Fructose 1,6-bisphosphate (R00756, EC 2.7.1.11). Catalysed by 6-phosphofructokinase 1: BCN_4501.
4) D-Fructose 1,6-bisphosphate <=> D-Glyceraldehyde 3-phosphate. D-Fructose 1,6-bisphosphate <=> Glycerone phosphate + D-Glyceraldehyde 3-phosphate (R01068, EC 4.1.2.13). Catalysed by fructose-bisphosphate aldolase, class II: BCN_5265.

Further reactions
- N-Acetyl-L-citrulline => L-Citrulline. N-Acetyl-L-citrulline + H2O <=> Acetate + L-Citrulline (R09107, EC 3.5.1.16). Catalysed by acetylornithine deacetylase: BCN_2225.
- 2,3,4,5-Tetrahydrodipicolinate => LL-2,6-Diaminoheptanedioate. LL-2,6-Diaminoheptanedioate + 2-Oxoglutarate <=> 2,3,4,5-Tetrahydrodipicolinate + L-Glutamate + H2O (R07613, EC 2.6.1.83). Catalysed by LL-diaminopimelate aminotransferase: BCN_2758.
- L-Threonine => 2-Oxobutanoate. L-Threonine <=> 2-Oxobutanoate + Ammonia (R00996, EC 4.3.1.19). Catalysed by threonine dehydratase: BCN_1781, BCN_2381.
- L-Arginine => L-Ornithine + Urea. L-Arginine + H2O <=> L-Ornithine + Urea (R00551, EC 3.5.3.1). Catalysed by arginase: BCN_0153.
- O-Phospho-L-homoserine => L-Threonine. O-Phospho-L-homoserine + H2O <=> L-Threonine + Orthophosphate (R01466, EC 4.2.3.1). Catalysed by threonine synthase: BCN_1888.
- Chorismate <=> Prephenate (R01715, EC 5.4.99.5). Catalysed by 3-deoxy-7-phosphoheptulonate synthase / chorismate mutase: BCN_2811.
- Prephenate => Phenylpyruvate. Prephenate <=> Phenylpyruvate + H2O + CO2 (R01373, EC 4.2.1.51). Catalysed by prephenate dehydratase: BCN_4343.
- Phenylpyruvate => L-Phenylalanine. L-Phenylalanine + 2-Oxoglutarate <=> Phenylpyruvate + L-Glutamate (R00694, EC 2.6.1.1, 2.6.1.9). Catalysed by aspartate aminotransferase: BCN_1529; histidinol-phosphate aminotransferase: BCN_1498, BCN_2809.
- Prephenate => 3-(4-Hydroxyphenyl)pyruvate. Prephenate + NAD+ <=> 3-(4-Hydroxyphenyl)pyruvate + CO2 + NADH + H+ (R01728, EC 1.3.1.12). Catalysed by prephenate dehydrogenase: BCN_2808.
- 3-(4-Hydroxyphenyl)pyruvate => L-Tyrosine. L-Tyrosine + 2-Oxoglutarate <=> 3-(4-Hydroxyphenyl)pyruvate + L-Glutamate (R00734, EC 2.6.1.1, 2.6.1.9). Catalysed by aspartate aminotransferase: BCN_1529; histidinol-phosphate aminotransferase: BCN_1498, BCN_2809.
- L-Arogenate => L-Phenylalanine. L-Arogenate <=> L-Phenylalanine + H2O + CO2 (R00691, EC 4.2.1.51). Catalysed by prephenate dehydratase: BCN_4343.
- D-Ribose 5-phosphate => 5-Phospho-alpha-D-ribose 1-diphosphate. ATP + D-Ribose 5-phosphate <=> AMP + 5-Phospho-alpha-D-ribose 1-diphosphate (R01049, EC 2.7.6.1). Catalysed by ribose-phosphate pyrophosphokinase: BCN_0047.
- Pyruvate => Oxaloacetate. ATP + Pyruvate + HCO3- <=> ADP + Orthophosphate + Oxaloacetate (R00344, EC 6.4.1.1). Catalysed by pyruvate carboxylase: BCN_3846.
- 3-Methyl-2-oxobutanoic acid => alpha-Isopropylmalate. alpha-Isopropylmalate + CoA <=> Acetyl-CoA + 3-Methyl-2-oxobutanoic acid + H2O (R01213, EC 2.3.3.13). Catalysed by 2-isopropylmalate synthase: BCN_1378.
- alpha-Isopropylmalate => (2R,3S)-3-Isopropylmalate. (2R,3S)-3-Isopropylmalate <=> alpha-Isopropylmalate (R10170, EC 4.2.1.33). Catalysed by 3-isopropylmalate/(R)-2-methylmalate dehydratase large subunit: BCN_1380; 3-isopropylmalate/(R)-2-methylmalate dehydratase small subunit: BCN_1381.
- (2R,3S)-3-Isopropylmalate => 4-Methyl-2-oxopentanoate. (2R,3S)-3-Isopropylmalate + NAD+ <=> 4-Methyl-2-oxopentanoate + CO2 + NADH + H+ (R10052, EC 1.1.1.85). Catalysed by 3-isopropylmalate dehydrogenase: BCN_1379.
- L-Aspartate <=> Oxaloacetate. L-Aspartate + 2-Oxoglutarate <=> Oxaloacetate + L-Glutamate (R00355, EC 2.6.1.1). Catalysed by aspartate aminotransferase: BCN_1529.
- L-Aspartate => L-Asparagine. ATP + L-Aspartate + Ammonia <=> AMP + Diphosphate + L-Asparagine (R00483, EC 6.3.1.1). Catalysed by aspartate--ammonia ligase: BCN_1739.
- L-Aspartate => L-Asparagine. ATP + L-Aspartate + L-Glutamine + H2O <=> AMP + Diphosphate + L-Asparagine + L-Glutamate (R00578, EC 6.3.5.4). Catalysed by asparagine synthase (glutamine-hydrolysing): BCN_1129, BCN_1695, BCN_2178.
- L-Glutamate => L-Glutamine. ATP + L-Glutamate + Ammonia <=> ADP + Orthophosphate + L-Glutamine (R00253, EC 6.3.1.2). Catalysed by glutamine synthetase: BCN_3536.
- L-Glutamine => L-Glutamate. 2 L-Glutamate + NADP+ <=> L-Glutamine + 2-Oxoglutarate + NADPH + H+ (R00114, EC 1.4.1.13). Catalysed by glutamate synthase (NADPH) large chain: BCN_0507.
- Glycine <=> L-Serine. 5,10-Methylenetetrahydrofolate + Glycine + H2O <=> Tetrahydrofolate + L-Serine (R00945, EC 2.1.2.1). Catalysed by glycine hydroxymethyltransferase: BCN_5246.
- L-Serine => Pyruvate. L-Serine <=> Pyruvate + Ammonia (R00220, EC 4.3.1.17, 4.3.1.19). Catalysed by L-serine dehydratase: BCN_4053, BCN_4054; threonine dehydratase: BCN_1781, BCN_2381.
- (S)-1-Pyrroline-5-carboxylate => L-Proline. L-Proline + NAD+ <=> (S)-1-Pyrroline-5-carboxylate + NADH + H+ (R01248, EC 1.5.1.2). Catalysed by pyrroline-5-carboxylate reductase: BCN_0193, BCN_2835, BCN_2968, BCN_4052.
- O-Phospho-L-serine => L-Cysteine. O-Phospho-L-serine + Hydrogen sulfide <=> L-Cysteine + Orthophosphate (R07274, EC 2.5.1.47). Catalysed by cysteine synthase: BCN_0065, BCN_1764.
- L-Phenylalanine => L-Tyrosine. Tetrahydrobiopterin + L-Phenylalanine + Oxygen <=> Dihydrobiopterin + L-Tyrosine + H2O (R01795, EC 1.14.16.1). Catalysed by phenylalanine-4-hydroxylase: BCN_4268.
- L-Histidinol => L-Histidine. L-Histidinol + 2 NAD+ + H2O <=> L-Histidine + 2 NADH + 2 H+ (R01158, EC 1.1.1.23). Catalysed by histidinol dehydrogenase: BCN_1384.
- L-Leucine <=> 4-Methyl-2-oxopentanoate. L-Leucine + 2-Oxoglutarate <=> 4-Methyl-2-oxopentanoate + L-Glutamate (R01090, EC 2.6.1.42). Catalysed by branched-chain amino acid aminotransferase: BCN_1374, BCN_1777.

This pathway is Biosynthesis of amino acids - Bacillus cereus NC7401.
KEGG pathway bnc01230
Class: Pathway map

Modules complete in this genome
- Lysine biosynthesis, DAP aminotransferase pathway, aspartate => lysine (M00527)
- Valine/isoleucine biosynthesis, pyruvate => valine / 2-oxobutanoate => isoleucine (M00019)
- Cysteine biosynthesis, serine => cysteine (M00021)
- Shikimate pathway, phosphoenolpyruvate + erythrose-4P => chorismate (M00022)
- Tryptophan biosynthesis, chorismate => tryptophan (M00023)
- Histidine biosynthesis, PRPP => histidine (M00026)
- Ornithine biosynthesis, glutamate => ornithine (M00028)
- Citrate cycle, first carbon oxidation, oxaloacetate => 2-oxoglutarate (M00010)
- Glycolysis, core module involving three-carbon compounds (M00002)
- PRPP biosynthesis, ribose-5P => PRPP (M00005)
- Lysine biosynthesis, acetyl-DAP pathway, aspartate => lysine (M00525)
- Pentose phosphate pathway, non-oxidative phase, fructose-6P => ribose-5P (M00007)
- Proline biosynthesis, glutamate => proline (M00015)
- Methionine biosynthesis, aspartate => homoserine => methionine (M00017)
- Threonine biosynthesis, aspartate => homoserine => threonine (M00018)
- Isoleucine biosynthesis, threonine => 2-oxobutanoate => isoleucine (M00570)
- Leucine biosynthesis, 2-oxoisovalerate => 2-oxoisocaproate (M00432)
- Cysteine biosynthesis, methionine => cysteine (M00609)
- Arginine biosynthesis, ornithine => arginine (M00844)
